A KEGG organism pathway
Organism: Sphingobium sp. YBL2 (Prokaryotes > Bacteria > Alphaproteobacteria > Sphingobium)
Genes are placed on KEGG's reference pathway by orthology. The organism may not use every step.
Only part of this genome's gene assignments is listed here. (part 1 of 9)

[Reaction sequence 1]
1. Acetyl-[acyl-carrier protein] + Malonyl-[acyl-carrier protein] <=> Acetoacetyl-[acp]. Acetyl-[acyl-carrier protein] + Malonyl-[acyl-carrier protein] <=> Acetoacetyl-[acp] + CO2 + Acyl-carrier protein (R04355, EC 2.3.1.179). Catalysed by 3-oxoacyl-[acyl-carrier-protein] synthase II: TZ53_15875.
2. Acetoacetyl-[acp] <=> (3R)-3-Hydroxybutanoyl-[acyl-carrier protein]. (3R)-3-Hydroxybutanoyl-[acyl-carrier protein] + NADP+ <=> Acetoacetyl-[acp] + NADPH + H+ (R04533, EC 1.1.1.100). Catalysed by 3-oxoacyl-[acyl-carrier protein] reductase: TZ53_05310, TZ53_07820, TZ53_09035, TZ53_10990, TZ53_15865, TZ53_17110, TZ53_18265, TZ53_18420, TZ53_24760.
3. (3R)-3-Hydroxybutanoyl-[acyl-carrier protein] <=> But-2-enoyl-[acyl-carrier protein]. (3R)-3-Hydroxybutanoyl-[acyl-carrier protein] <=> But-2-enoyl-[acyl-carrier protein] + H2O (R04428, EC 4.2.1.59). Catalysed by 3-hydroxyacyl-[acyl-carrier-protein] dehydratase: TZ53_14995.
4. But-2-enoyl-[acyl-carrier protein] <=> Butyryl-[acp]. Butyryl-[acp] + NAD+ <=> But-2-enoyl-[acyl-carrier protein] + NADH + H+ (R04429, EC 1.3.1.9). Catalysed by enoyl-[acyl-carrier protein] reductase I: TZ53_10600; enoyl-[acyl-carrier protein] reductase II: TZ53_00365. Alternatively: Butyryl-[acp] + NADP+ <=> But-2-enoyl-[acyl-carrier protein] + NADPH + H+ (R04430, EC 1.3.1.10). Catalysed by enoyl-[acyl-carrier protein] reductase I: TZ53_10600.
5. Butyryl-[acp] + Malonyl-[acyl-carrier protein] <=> 3-Oxohexanoyl-[acp]. Butyryl-[acp] + Malonyl-[acyl-carrier protein] <=> 3-Oxohexanoyl-[acp] + CO2 + Acyl-carrier protein (R04952, EC 2.3.1.179). Catalysed by 3-oxoacyl-[acyl-carrier-protein] synthase II: TZ53_15875.
6. 3-Oxohexanoyl-[acp] <=> (3R)-3-Hydroxyhexanoyl-[acyl-carrier protein]. (3R)-3-Hydroxyhexanoyl-[acyl-carrier protein] + NADP+ <=> 3-Oxohexanoyl-[acp] + NADPH + H+ (R04953, EC 1.1.1.100). Catalysed by 3-oxoacyl-[acyl-carrier protein] reductase: TZ53_05310, TZ53_07820, TZ53_09035, TZ53_10990, TZ53_15865, TZ53_17110, TZ53_18265, TZ53_18420, TZ53_24760.
7. (3R)-3-Hydroxyhexanoyl-[acyl-carrier protein] <=> trans-Hex-2-enoyl-[acp]. (3R)-3-Hydroxyhexanoyl-[acyl-carrier protein] <=> trans-Hex-2-enoyl-[acp] + H2O (R04954, EC 4.2.1.59). Catalysed by 3-hydroxyacyl-[acyl-carrier-protein] dehydratase: TZ53_14995.
8. trans-Hex-2-enoyl-[acp] <=> Hexanoyl-[acp]. Hexanoyl-[acp] + NAD+ <=> trans-Hex-2-enoyl-[acp] + NADH + H+ (R04955, EC 1.3.1.9). Catalysed by enoyl-[acyl-carrier protein] reductase I: TZ53_10600; enoyl-[acyl-carrier protein] reductase II: TZ53_00365. Alternatively: Hexanoyl-[acp] + NADP+ <=> trans-Hex-2-enoyl-[acp] + NADPH + H+ (R04956, EC 1.3.1.10). Catalysed by enoyl-[acyl-carrier protein] reductase I: TZ53_10600.
9. Hexanoyl-[acp] + Malonyl-[acyl-carrier protein] <=> 3-Oxooctanoyl-[acp]. Hexanoyl-[acp] + Malonyl-[acyl-carrier protein] <=> 3-Oxooctanoyl-[acp] + CO2 + Acyl-carrier protein (R04957, EC 2.3.1.179). Catalysed by 3-oxoacyl-[acyl-carrier-protein] synthase II: TZ53_15875.
10. 3-Oxooctanoyl-[acp] <=> (3R)-3-Hydroxyoctanoyl-[acyl-carrier protein]. (3R)-3-Hydroxyoctanoyl-[acyl-carrier protein] + NADP+ <=> 3-Oxooctanoyl-[acp] + NADPH + H+ (R04536, EC 1.1.1.100). Catalysed by 3-oxoacyl-[acyl-carrier protein] reductase: TZ53_05310, TZ53_07820, TZ53_09035, TZ53_10990, TZ53_15865, TZ53_17110, TZ53_18265, TZ53_18420, TZ53_24760.
11. (3R)-3-Hydroxyoctanoyl-[acyl-carrier protein] <=> trans-Oct-2-enoyl-[acp]. (3R)-3-Hydroxyoctanoyl-[acyl-carrier protein] <=> trans-Oct-2-enoyl-[acp] + H2O (R04537, EC 4.2.1.59). Catalysed by 3-hydroxyacyl-[acyl-carrier-protein] dehydratase: TZ53_14995.
12. trans-Oct-2-enoyl-[acp] <=> Octanoyl-[acp]. Octanoyl-[acp] + NAD+ <=> trans-Oct-2-enoyl-[acp] + NADH + H+ (R04958, EC 1.3.1.9). Catalysed by enoyl-[acyl-carrier protein] reductase I: TZ53_10600; enoyl-[acyl-carrier protein] reductase II: TZ53_00365. Alternatively: Octanoyl-[acp] + NADP+ <=> trans-Oct-2-enoyl-[acp] + NADPH + H+ (R04959, EC 1.3.1.10). Catalysed by enoyl-[acyl-carrier protein] reductase I: TZ53_10600.
13. Octanoyl-[acp] + Malonyl-[acyl-carrier protein] <=> 3-Oxodecanoyl-[acp]. Octanoyl-[acp] + Malonyl-[acyl-carrier protein] <=> 3-Oxodecanoyl-[acp] + CO2 + Acyl-carrier protein (R04960, EC 2.3.1.179). Catalysed by 3-oxoacyl-[acyl-carrier-protein] synthase II: TZ53_15875.
14. 3-Oxodecanoyl-[acp] <=> (3R)-3-Hydroxydecanoyl-[acyl-carrier protein]. (3R)-3-Hydroxydecanoyl-[acyl-carrier protein] + NADP+ <=> 3-Oxodecanoyl-[acp] + NADPH (R04534, EC 1.1.1.100). Catalysed by 3-oxoacyl-[acyl-carrier protein] reductase: TZ53_05310, TZ53_07820, TZ53_09035, TZ53_10990, TZ53_15865, TZ53_17110, TZ53_18265, TZ53_18420, TZ53_24760.
15. (3R)-3-Hydroxydecanoyl-[acyl-carrier protein] <=> trans-Dec-2-enoyl-[acp]. (3R)-3-Hydroxydecanoyl-[acyl-carrier protein] <=> trans-Dec-2-enoyl-[acp] + H2O (R04535, EC 4.2.1.59). Catalysed by 3-hydroxyacyl-[acyl-carrier-protein] dehydratase: TZ53_14995.
16. trans-Dec-2-enoyl-[acp] <=> Decanoyl-[acp]. Decanoyl-[acp] + NAD+ <=> trans-Dec-2-enoyl-[acp] + NADH + H+ (R04961, EC 1.3.1.9). Catalysed by enoyl-[acyl-carrier protein] reductase I: TZ53_10600; enoyl-[acyl-carrier protein] reductase II: TZ53_00365. Alternatively: Decanoyl-[acp] + NADP+ <=> trans-Dec-2-enoyl-[acp] + NADPH + H+ (R04962, EC 1.3.1.10). Catalysed by enoyl-[acyl-carrier protein] reductase I: TZ53_10600.
17. Decanoyl-[acp] + Malonyl-[acyl-carrier protein] <=> 3-Oxododecanoyl-[acp]. Decanoyl-[acp] + Malonyl-[acyl-carrier protein] <=> 3-Oxododecanoyl-[acp] + CO2 + Acyl-carrier protein (R04963, EC 2.3.1.179). Catalysed by 3-oxoacyl-[acyl-carrier-protein] synthase II: TZ53_15875.
18. 3-Oxododecanoyl-[acp] <=> (3R)-3-Hydroxydodecanoyl-[acyl-carrier protein]. (3R)-3-Hydroxydodecanoyl-[acyl-carrier protein] + NADP+ <=> 3-Oxododecanoyl-[acp] + NADPH + H+ (R04964, EC 1.1.1.100). Catalysed by 3-oxoacyl-[acyl-carrier protein] reductase: TZ53_05310, TZ53_07820, TZ53_09035, TZ53_10990, TZ53_15865, TZ53_17110, TZ53_18265, TZ53_18420, TZ53_24760.
19. (3R)-3-Hydroxydodecanoyl-[acyl-carrier protein] <=> trans-Dodec-2-enoyl-[acp]. (3R)-3-Hydroxydodecanoyl-[acyl-carrier protein] <=> trans-Dodec-2-enoyl-[acp] + H2O (R04965, EC 4.2.1.59). Catalysed by 3-hydroxyacyl-[acyl-carrier-protein] dehydratase: TZ53_14995.
20. trans-Dodec-2-enoyl-[acp] <=> Dodecanoyl-[acyl-carrier protein]. Dodecanoyl-[acyl-carrier protein] + NAD+ <=> trans-Dodec-2-enoyl-[acp] + NADH + H+ (R04724, EC 1.3.1.9). Catalysed by enoyl-[acyl-carrier protein] reductase I: TZ53_10600; enoyl-[acyl-carrier protein] reductase II: TZ53_00365. Alternatively: Dodecanoyl-[acyl-carrier protein] + NADP+ <=> trans-Dodec-2-enoyl-[acp] + NADPH + H+ (R04725, EC 1.3.1.10). Catalysed by enoyl-[acyl-carrier protein] reductase I: TZ53_10600.
21. Dodecanoyl-[acyl-carrier protein] + Malonyl-[acyl-carrier protein] <=> 3-Oxotetradecanoyl-[acp]. Dodecanoyl-[acyl-carrier protein] + Malonyl-[acyl-carrier protein] <=> 3-Oxotetradecanoyl-[acp] + CO2 + Acyl-carrier protein (R04726, EC 2.3.1.179). Catalysed by 3-oxoacyl-[acyl-carrier-protein] synthase II: TZ53_15875.
22. 3-Oxotetradecanoyl-[acp] <=> (3R)-3-Hydroxytetradecanoyl-[acyl-carrier protein]. (3R)-3-Hydroxytetradecanoyl-[acyl-carrier protein] + NADP+ <=> 3-Oxotetradecanoyl-[acp] + NADPH + H+ (R04566, EC 1.1.1.100). Catalysed by 3-oxoacyl-[acyl-carrier protein] reductase: TZ53_05310, TZ53_07820, TZ53_09035, TZ53_10990, TZ53_15865, TZ53_17110, TZ53_18265, TZ53_18420, TZ53_24760.
23. (3R)-3-Hydroxytetradecanoyl-[acyl-carrier protein] <=> trans-Tetradec-2-enoyl-[acp]. (3R)-3-Hydroxytetradecanoyl-[acyl-carrier protein] <=> trans-Tetradec-2-enoyl-[acp] + H2O (R04568, EC 4.2.1.59). Catalysed by 3-hydroxyacyl-[acyl-carrier-protein] dehydratase: TZ53_14995.
24. trans-Tetradec-2-enoyl-[acp] <=> Tetradecanoyl-[acp]. Tetradecanoyl-[acp] + NAD+ <=> trans-Tetradec-2-enoyl-[acp] + NADH + H+ (R04966, EC 1.3.1.9). Catalysed by enoyl-[acyl-carrier protein] reductase I: TZ53_10600; enoyl-[acyl-carrier protein] reductase II: TZ53_00365. Alternatively: Tetradecanoyl-[acp] + NADP+ <=> trans-Tetradec-2-enoyl-[acp] + NADPH + H+ (R04967, EC 1.3.1.10). Catalysed by enoyl-[acyl-carrier protein] reductase I: TZ53_10600.
25. Tetradecanoyl-[acp] + Malonyl-[acyl-carrier protein] <=> 3-Oxohexadecanoyl-[acp]. Tetradecanoyl-[acp] + Malonyl-[acyl-carrier protein] <=> 3-Oxohexadecanoyl-[acp] + CO2 + Acyl-carrier protein (R04968, EC 2.3.1.179). Catalysed by 3-oxoacyl-[acyl-carrier-protein] synthase II: TZ53_15875.
26. 3-Oxohexadecanoyl-[acp] <=> (3R)-3-Hydroxypalmitoyl-[acyl-carrier protein]. (3R)-3-Hydroxypalmitoyl-[acyl-carrier protein] + NADP+ <=> 3-Oxohexadecanoyl-[acp] + NADPH + H+ (R04543, EC 1.1.1.100). Catalysed by 3-oxoacyl-[acyl-carrier protein] reductase: TZ53_05310, TZ53_07820, TZ53_09035, TZ53_10990, TZ53_15865, TZ53_17110, TZ53_18265, TZ53_18420, TZ53_24760.
27. (3R)-3-Hydroxypalmitoyl-[acyl-carrier protein] <=> trans-Hexadec-2-enoyl-[acp]. (3R)-3-Hydroxypalmitoyl-[acyl-carrier protein] <=> trans-Hexadec-2-enoyl-[acp] + H2O (R04544, EC 4.2.1.59). Catalysed by 3-hydroxyacyl-[acyl-carrier-protein] dehydratase: TZ53_14995.
28. trans-Hexadec-2-enoyl-[acp] <=> Hexadecanoyl-[acp]. Hexadecanoyl-[acp] + NAD+ <=> trans-Hexadec-2-enoyl-[acp] + NADH + H+ (R04969, EC 1.3.1.9). Catalysed by enoyl-[acyl-carrier protein] reductase I: TZ53_10600; enoyl-[acyl-carrier protein] reductase II: TZ53_00365. Alternatively: Hexadecanoyl-[acp] + NADP+ <=> trans-Hexadec-2-enoyl-[acp] + NADPH + H+ (R04970, EC 1.3.1.10). Catalysed by enoyl-[acyl-carrier protein] reductase I: TZ53_10600.

[Reaction sequence 2]
1. Palmitoyl-CoA <=> trans-Hexadec-2-enoyl-CoA. Palmitoyl-CoA + FAD <=> trans-Hexadec-2-enoyl-CoA + FADH2 (R01279, EC 1.3.8.7, 1.3.8.8). Catalysed by acyl-CoA dehydrogenase: TZ53_04095, TZ53_04140, TZ53_04175, TZ53_08520, TZ53_17105, TZ53_18230, TZ53_18355, TZ53_19630; long-chain-acyl-CoA dehydrogenase: TZ53_18410.
2. trans-Hexadec-2-enoyl-CoA <=> (S)-3-Hydroxyhexadecanoyl-CoA. (S)-3-Hydroxyhexadecanoyl-CoA <=> trans-Hexadec-2-enoyl-CoA + H2O (R04738, EC 4.2.1.17). Catalysed by enoyl-CoA hydratase: TZ53_19940; 3-hydroxyacyl-CoA dehydrogenase / enoyl-CoA hydratase / 3-hydroxybutyryl-CoA epimerase: TZ53_18405, TZ53_19970.
3. (S)-3-Hydroxyhexadecanoyl-CoA <=> 3-Oxopalmitoyl-CoA. (S)-3-Hydroxyhexadecanoyl-CoA + NAD+ <=> 3-Oxopalmitoyl-CoA + NADH + H+ (R04737, EC 1.1.1.35). Catalysed by 3-hydroxyacyl-CoA dehydrogenase / enoyl-CoA hydratase / 3-hydroxybutyryl-CoA epimerase: TZ53_18405, TZ53_19970; 3-hydroxyacyl-CoA dehydrogenase: TZ53_04205, TZ53_05545, TZ53_07420, TZ53_09325, TZ53_17085.
4. 3-Oxopalmitoyl-CoA <=> Tetradecanoyl-CoA + Acetyl-CoA. Tetradecanoyl-CoA + Acetyl-CoA <=> CoA + 3-Oxopalmitoyl-CoA (R03991, EC 2.3.1.16). Catalysed by acetyl-CoA acyltransferase: TZ53_07410, TZ53_08585, TZ53_11025, TZ53_17135.
5. Tetradecanoyl-CoA <=> trans-Tetradec-2-enoyl-CoA. Tetradecanoyl-CoA + FAD <=> trans-Tetradec-2-enoyl-CoA + FADH2 (R03990, EC 1.3.8.7, 1.3.8.8). Catalysed by acyl-CoA dehydrogenase: TZ53_04095, TZ53_04140, TZ53_04175, TZ53_08520, TZ53_17105, TZ53_18230, TZ53_18355, TZ53_19630; long-chain-acyl-CoA dehydrogenase: TZ53_18410.
6. trans-Tetradec-2-enoyl-CoA <=> (S)-3-Hydroxytetradecanoyl-CoA. (S)-3-Hydroxytetradecanoyl-CoA <=> trans-Tetradec-2-enoyl-CoA + H2O (R04740, EC 4.2.1.17). Catalysed by enoyl-CoA hydratase: TZ53_19940; 3-hydroxyacyl-CoA dehydrogenase / enoyl-CoA hydratase / 3-hydroxybutyryl-CoA epimerase: TZ53_18405, TZ53_19970.
7. (S)-3-Hydroxytetradecanoyl-CoA <=> 3-Oxotetradecanoyl-CoA. (S)-3-Hydroxytetradecanoyl-CoA + NAD+ <=> 3-Oxotetradecanoyl-CoA + NADH (R04739, EC 1.1.1.35). Catalysed by 3-hydroxyacyl-CoA dehydrogenase / enoyl-CoA hydratase / 3-hydroxybutyryl-CoA epimerase: TZ53_18405, TZ53_19970; 3-hydroxyacyl-CoA dehydrogenase: TZ53_04205, TZ53_05545, TZ53_07420, TZ53_09325, TZ53_17085.
8. 3-Oxotetradecanoyl-CoA <=> Lauroyl-CoA + Acetyl-CoA. Lauroyl-CoA + Acetyl-CoA <=> CoA + 3-Oxotetradecanoyl-CoA (R03858, EC 2.3.1.16). Catalysed by acetyl-CoA acyltransferase: TZ53_07410, TZ53_08585, TZ53_11025, TZ53_17135.
9. Lauroyl-CoA <=> 2-trans-Dodecenoyl-CoA. Lauroyl-CoA + FAD <=> 2-trans-Dodecenoyl-CoA + FADH2 (R03857, EC 1.3.8.7, 1.3.8.8). Catalysed by acyl-CoA dehydrogenase: TZ53_04095, TZ53_04140, TZ53_04175, TZ53_08520, TZ53_17105, TZ53_18230, TZ53_18355, TZ53_19630; long-chain-acyl-CoA dehydrogenase: TZ53_18410.
10. 2-trans-Dodecenoyl-CoA <=> (S)-3-Hydroxydodecanoyl-CoA. (S)-3-Hydroxydodecanoyl-CoA <=> 2-trans-Dodecenoyl-CoA + H2O (R04170, EC 4.2.1.17). Catalysed by enoyl-CoA hydratase: TZ53_19940; 3-hydroxyacyl-CoA dehydrogenase / enoyl-CoA hydratase / 3-hydroxybutyryl-CoA epimerase: TZ53_18405, TZ53_19970.
11. (S)-3-Hydroxydodecanoyl-CoA <=> 3-Oxododecanoyl-CoA. (S)-3-Hydroxydodecanoyl-CoA + NAD+ <=> 3-Oxododecanoyl-CoA + NADH + H+ (R04741, EC 1.1.1.35). Catalysed by 3-hydroxyacyl-CoA dehydrogenase / enoyl-CoA hydratase / 3-hydroxybutyryl-CoA epimerase: TZ53_18405, TZ53_19970; 3-hydroxyacyl-CoA dehydrogenase: TZ53_04205, TZ53_05545, TZ53_07420, TZ53_09325, TZ53_17085.
12. 3-Oxododecanoyl-CoA <=> Decanoyl-CoA + Acetyl-CoA. Decanoyl-CoA + Acetyl-CoA <=> CoA + 3-Oxododecanoyl-CoA (R04742, EC 2.3.1.16). Catalysed by acetyl-CoA acyltransferase: TZ53_07410, TZ53_08585, TZ53_11025, TZ53_17135.
13. Decanoyl-CoA <=> trans-Dec-2-enoyl-CoA. Decanoyl-CoA + FAD <=> trans-Dec-2-enoyl-CoA + FADH2 (R04754, EC 1.3.8.7, 1.3.8.8). Catalysed by acyl-CoA dehydrogenase: TZ53_04095, TZ53_04140, TZ53_04175, TZ53_08520, TZ53_17105, TZ53_18230, TZ53_18355, TZ53_19630; long-chain-acyl-CoA dehydrogenase: TZ53_18410.
14. trans-Dec-2-enoyl-CoA <=> (S)-Hydroxydecanoyl-CoA. (S)-Hydroxydecanoyl-CoA <=> trans-Dec-2-enoyl-CoA + H2O (R04744, EC 4.2.1.17). Catalysed by enoyl-CoA hydratase: TZ53_19940; 3-hydroxyacyl-CoA dehydrogenase / enoyl-CoA hydratase / 3-hydroxybutyryl-CoA epimerase: TZ53_18405, TZ53_19970.
15. (S)-Hydroxydecanoyl-CoA <=> 3-Oxodecanoyl-CoA. (S)-Hydroxydecanoyl-CoA + NAD+ <=> 3-Oxodecanoyl-CoA + NADH + H+ (R04743, EC 1.1.1.35). Catalysed by 3-hydroxyacyl-CoA dehydrogenase: TZ53_04205, TZ53_05545, TZ53_07420, TZ53_09325, TZ53_17085.
16. 3-Oxodecanoyl-CoA <=> Octanoyl-CoA + Acetyl-CoA. Octanoyl-CoA + Acetyl-CoA <=> CoA + 3-Oxodecanoyl-CoA (R03778, EC 2.3.1.16). Catalysed by acetyl-CoA acyltransferase: TZ53_07410, TZ53_08585, TZ53_11025, TZ53_17135.
17. Octanoyl-CoA <=> trans-Oct-2-enoyl-CoA. Octanoyl-CoA + FAD <=> trans-Oct-2-enoyl-CoA + FADH2 (R03777, EC 1.3.8.7, 1.3.8.8). Catalysed by acyl-CoA dehydrogenase: TZ53_04095, TZ53_04140, TZ53_04175, TZ53_08520, TZ53_17105, TZ53_18230, TZ53_18355, TZ53_19630; long-chain-acyl-CoA dehydrogenase: TZ53_18410.
18. trans-Oct-2-enoyl-CoA <=> (S)-3-Hydroxyoctanoyl-CoA. (S)-3-Hydroxyoctanoyl-CoA <=> trans-Oct-2-enoyl-CoA + H2O (R04746, EC 4.2.1.17). Catalysed by enoyl-CoA hydratase: TZ53_19940; 3-hydroxyacyl-CoA dehydrogenase / enoyl-CoA hydratase / 3-hydroxybutyryl-CoA epimerase: TZ53_18405, TZ53_19970.
19. (S)-3-Hydroxyoctanoyl-CoA <=> 3-Oxooctanoyl-CoA. (S)-3-Hydroxyoctanoyl-CoA + NAD+ <=> 3-Oxooctanoyl-CoA + NADH + H+ (R04745, EC 1.1.1.35). Catalysed by 3-hydroxyacyl-CoA dehydrogenase / enoyl-CoA hydratase / 3-hydroxybutyryl-CoA epimerase: TZ53_18405, TZ53_19970; 3-hydroxyacyl-CoA dehydrogenase: TZ53_04205, TZ53_05545, TZ53_07420, TZ53_09325, TZ53_17085.
20. 3-Oxooctanoyl-CoA <=> Hexanoyl-CoA + Acetyl-CoA. Hexanoyl-CoA + Acetyl-CoA <=> CoA + 3-Oxooctanoyl-CoA (R04747, EC 2.3.1.16). Catalysed by acetyl-CoA acyltransferase: TZ53_07410, TZ53_08585, TZ53_11025, TZ53_17135.
21. Hexanoyl-CoA <=> trans-Hex-2-enoyl-CoA. Hexanoyl-CoA + FAD <=> trans-Hex-2-enoyl-CoA + FADH2 (R04751, EC 1.3.8.7, 1.3.8.8). Catalysed by acyl-CoA dehydrogenase: TZ53_04095, TZ53_04140, TZ53_04175, TZ53_08520, TZ53_17105, TZ53_18230, TZ53_18355, TZ53_19630; long-chain-acyl-CoA dehydrogenase: TZ53_18410.
22. trans-Hex-2-enoyl-CoA <=> (S)-Hydroxyhexanoyl-CoA. (S)-Hydroxyhexanoyl-CoA <=> trans-Hex-2-enoyl-CoA + H2O (R04749, EC 4.2.1.17). Catalysed by enoyl-CoA hydratase: TZ53_19940; 3-hydroxyacyl-CoA dehydrogenase / enoyl-CoA hydratase / 3-hydroxybutyryl-CoA epimerase: TZ53_18405, TZ53_19970.
23. (S)-Hydroxyhexanoyl-CoA <=> 3-Oxohexanoyl-CoA. (S)-Hydroxyhexanoyl-CoA + NAD+ <=> 3-Oxohexanoyl-CoA + NADH + H+ (R04748, EC 1.1.1.35). Catalysed by 3-hydroxyacyl-CoA dehydrogenase / enoyl-CoA hydratase / 3-hydroxybutyryl-CoA epimerase: TZ53_18405, TZ53_19970; 3-hydroxyacyl-CoA dehydrogenase: TZ53_04205, TZ53_05545, TZ53_07420, TZ53_09325, TZ53_17085.
24. 3-Oxohexanoyl-CoA <=> Butanoyl-CoA + Acetyl-CoA. Acetyl-CoA + Butanoyl-CoA <=> CoA + 3-Oxohexanoyl-CoA (R01177, EC 2.3.1.16, 2.3.1.9). Catalysed by acetyl-CoA C-acetyltransferase: TZ53_00415, TZ53_00475, TZ53_04145, TZ53_05405, TZ53_06955, TZ53_07410, TZ53_08345, TZ53_08585, TZ53_09330, TZ53_11025, TZ53_17135, TZ53_18400, TZ53_18990, TZ53_19660, TZ53_19965.
25. Butanoyl-CoA <=> Crotonoyl-CoA. Butanoyl-CoA + FAD <=> FADH2 + Crotonoyl-CoA (R01175, EC 1.3.8.7). Catalysed by acyl-CoA dehydrogenase: TZ53_04095, TZ53_04140, TZ53_04175, TZ53_08520, TZ53_17105, TZ53_18230, TZ53_18355, TZ53_19630.
26. Crotonoyl-CoA <=> (S)-3-Hydroxybutanoyl-CoA. (S)-3-Hydroxybutanoyl-CoA <=> Crotonoyl-CoA + H2O (R03026, EC 4.2.1.17). Catalysed by enoyl-CoA hydratase: TZ53_19940; 3-hydroxyacyl-CoA dehydrogenase / enoyl-CoA hydratase / 3-hydroxybutyryl-CoA epimerase: TZ53_18405, TZ53_19970.
27. (S)-3-Hydroxybutanoyl-CoA <=> Acetoacetyl-CoA. (S)-3-Hydroxybutanoyl-CoA + NAD+ <=> Acetoacetyl-CoA + NADH + H+ (R01975, EC 1.1.1.35). Catalysed by 3-hydroxyacyl-CoA dehydrogenase / enoyl-CoA hydratase / 3-hydroxybutyryl-CoA epimerase: TZ53_18405, TZ53_19970; 3-hydroxyacyl-CoA dehydrogenase: TZ53_04205, TZ53_05545, TZ53_07420, TZ53_09325, TZ53_17085.
28. Acetoacetyl-CoA <=> Acetyl-CoA. 2 Acetyl-CoA <=> CoA + Acetoacetyl-CoA (R00238, EC 2.3.1.16, 2.3.1.9). Catalysed by acetyl-CoA C-acetyltransferase: TZ53_00415, TZ53_00475, TZ53_04145, TZ53_05405, TZ53_06955, TZ53_07410, TZ53_08345, TZ53_08585, TZ53_09330, TZ53_11025, TZ53_17135, TZ53_18400, TZ53_18990, TZ53_19660, TZ53_19965.

[Reaction sequence 3]
1. Catechol <=> 2-Hydroxymuconate semialdehyde. Catechol + Oxygen <=> 2-Hydroxymuconate semialdehyde (R00816, EC 1.13.11.2). Catalysed by catechol 2,3-dioxygenase: TZ53_09055, TZ53_23480.
2. 2-Hydroxymuconate semialdehyde <=> 2-Hydroxymuconate. 2-Hydroxymuconate semialdehyde + NAD+ + H2O <=> 2-Hydroxymuconate + NADH + H+ (R02762, EC 1.2.1.85). Catalysed by aminomuconate-semialdehyde/2-hydroxymuconate-6-semialdehyde dehydrogenase: TZ53_09005, TZ53_23450.
3. 2-Hydroxymuconate <=> gamma-Oxalocrotonate (R03966, EC 5.3.2.6). Catalysed by 4-oxalocrotonate tautomerase: TZ53_09020, TZ53_15925.
4. gamma-Oxalocrotonate <=> 2-Hydroxy-2,4-pentadienoate. gamma-Oxalocrotonate <=> 2-Hydroxy-2,4-pentadienoate + CO2 (R02602, EC 4.1.1.77). Catalysed by 2-oxo-3-hexenedioate decarboxylase: TZ53_09015, TZ53_23460.
5. 2-Hydroxy-2,4-pentadienoate <=> 4-Hydroxy-2-oxopentanoate. 2-Hydroxy-2,4-pentadienoate + H2O <=> 4-Hydroxy-2-oxopentanoate (R02601, EC 4.2.1.80). Catalysed by 2-oxopent-4-enoate/cis-2-oxohex-4-enoate hydratase: TZ53_09010, TZ53_23455.
6. 4-Hydroxy-2-oxopentanoate <=> Pyruvate + Acetaldehyde. Acetaldehyde + Pyruvate <=> 4-Hydroxy-2-oxopentanoate (R00750, EC 4.1.3.39). Catalysed by 4-hydroxy 2-oxovalerate aldolase: TZ53_09335; 4-hydroxy-2-oxovalerate/4-hydroxy-2-oxohexanoate aldolase: TZ53_09030, TZ53_23475.
7. Acetaldehyde <=> Acetyl-CoA. Acetaldehyde + CoA + NAD+ <=> Acetyl-CoA + NADH + H+ (R00228, EC 1.2.1.10). Catalysed by acetaldehyde dehydrogenase: TZ53_09340; acetaldehyde/propanal dehydrogenase: TZ53_09025, TZ53_23470.
8. New starting compound: 4-Methylcatechol <=> 2-Hydroxy-5-methyl-cis,cis-muconic semialdehyde. 4-Methylcatechol + Oxygen <=> 2-Hydroxy-5-methyl-cis,cis-muconic semialdehyde (R05295, EC 1.13.11.2). Catalysed by catechol 2,3-dioxygenase: TZ53_09055, TZ53_23480.
9. 2-Hydroxy-5-methyl-cis,cis-muconic semialdehyde <=> 2-Hydroxy-5-methyl-cis,cis-muconate. 2-Hydroxy-5-methyl-cis,cis-muconic semialdehyde + NAD+ + H2O <=> 2-Hydroxy-5-methyl-cis,cis-muconate + NADH + H+ (R05353, EC 1.2.1.85). Catalysed by aminomuconate-semialdehyde/2-hydroxymuconate-6-semialdehyde dehydrogenase: TZ53_09005, TZ53_23450.
10. 2-Hydroxy-5-methyl-cis,cis-muconate <=> 2-Oxo-5-methyl-cis-muconate (R05389, EC 5.3.2.6). Catalysed by 4-oxalocrotonate tautomerase: TZ53_09020, TZ53_15925.
11. 2-Oxo-5-methyl-cis-muconate <=> 2-Hydroxy-cis-hex-2,4-dienoate. 2-Oxo-5-methyl-cis-muconate <=> 2-Hydroxy-cis-hex-2,4-dienoate + CO2 (R05374, EC 4.1.1.77). Catalysed by 2-oxo-3-hexenedioate decarboxylase: TZ53_09015, TZ53_23460.
12. 2-Hydroxy-cis-hex-2,4-dienoate <=> 4-Hydroxy-2-oxohexanoic acid. 2-Hydroxy-cis-hex-2,4-dienoate + H2O <=> 4-Hydroxy-2-oxohexanoic acid (R05864, EC 4.2.1.132). Catalysed by 2-oxopent-4-enoate/cis-2-oxohex-4-enoate hydratase: TZ53_09010, TZ53_23455.
13. 4-Hydroxy-2-oxohexanoic acid <=> Pyruvate + Propanal. Propanal + Pyruvate <=> 4-Hydroxy-2-oxohexanoic acid (R05298, EC 4.1.3.43). Catalysed by 4-hydroxy-2-oxovalerate/4-hydroxy-2-oxohexanoate aldolase: TZ53_09030, TZ53_23475.
14. Propanal <=> Propanoyl-CoA. Propanal + NAD+ + CoA <=> Propanoyl-CoA + NADH + H+ (R09097, EC 1.2.1.87). Catalysed by acetaldehyde/propanal dehydrogenase: TZ53_09025, TZ53_23470.

[Reaction sequence 4]
1. Acetyl-CoA + Oxaloacetate <=> Citrate. Citrate + CoA <=> Acetyl-CoA + H2O + Oxaloacetate (R00351, EC 2.3.3.1). Catalysed by citrate synthase: TZ53_14080, gltA (TZ53_15170).
2. Citrate <=> Isocitrate. Citrate <=> cis-Aconitate + H2O (R01325, EC 4.2.1.3). Catalysed by aconitate hydratase: TZ53_20350. Then: Isocitrate <=> cis-Aconitate + H2O (R01900, EC 4.2.1.3). Catalysed by aconitate hydratase: TZ53_20350. Alternatively: Citrate <=> Isocitrate (R01324, EC 4.2.1.3). Catalysed by aconitate hydratase: TZ53_20350.
3. Isocitrate <=> 2-Oxoglutarate. Isocitrate + NADP+ <=> Oxalosuccinate + NADPH + H+ (R01899, EC 1.1.1.42). Catalysed by isocitrate dehydrogenase: TZ53_14925. Then: Oxalosuccinate <=> 2-Oxoglutarate + CO2 (R00268, EC 1.1.1.42). Catalysed by isocitrate dehydrogenase: TZ53_14925. Alternatively: Isocitrate + NADP+ <=> 2-Oxoglutarate + CO2 + NADPH + H+ (R00267, EC 1.1.1.42). Catalysed by isocitrate dehydrogenase: TZ53_14925.
4. 2-Oxoglutarate + Enzyme N6-(lipoyl)lysine => [Dihydrolipoyllysine-residue succinyltransferase] S-succinyldihydrolipoyllysine. 2-Oxoglutarate + Thiamin diphosphate <=> 3-Carboxy-1-hydroxypropyl-ThPP + CO2 (R00621, EC 1.2.4.2). Catalysed by 2-oxoglutarate dehydrogenase E1 component: sucA (TZ53_14860). Then: 3-Carboxy-1-hydroxypropyl-ThPP + Enzyme N6-(lipoyl)lysine <=> [Dihydrolipoyllysine-residue succinyltransferase] S-succinyldihydrolipoyllysine + Thiamin diphosphate (R03316, EC 1.2.4.2). Catalysed by 2-oxoglutarate dehydrogenase E1 component: sucA. Alternatively: 2-Oxoglutarate + Enzyme N6-(lipoyl)lysine <=> [Dihydrolipoyllysine-residue succinyltransferase] S-succinyldihydrolipoyllysine + CO2 (R01700, EC 1.2.4.2). Catalysed by 2-oxoglutarate dehydrogenase E1 component: sucA.
5. [Dihydrolipoyllysine-residue succinyltransferase] S-succinyldihydrolipoyllysine => Succinyl-CoA + Enzyme N6-(dihydrolipoyl)lysine. Succinyl-CoA + Enzyme N6-(dihydrolipoyl)lysine <=> CoA + [Dihydrolipoyllysine-residue succinyltransferase] S-succinyldihydrolipoyllysine (R02570, EC 2.3.1.61). Catalysed by 2-oxoglutarate dehydrogenase E2 component (dihydrolipoamide succinyltransferase): TZ53_14865.
6. Enzyme N6-(dihydrolipoyl)lysine <=> Enzyme N6-(lipoyl)lysine. Enzyme N6-(dihydrolipoyl)lysine + NAD+ <=> Enzyme N6-(lipoyl)lysine + NADH + H+ (R07618, EC 1.8.1.4). Catalysed by dihydrolipoyl dehydrogenase: TZ53_14875, TZ53_19885.
7. Succinyl-CoA <=> Succinate. ATP + Succinate + CoA <=> ADP + Orthophosphate + Succinyl-CoA (R00405, EC 6.2.1.5). Catalysed by succinyl-CoA synthetase alpha subunit: TZ53_14855; succinyl-CoA synthetase beta subunit: sucC (TZ53_21280). Alternatively: Succinyl-CoA + Acetate <=> Acetyl-CoA + Succinate (R10343, EC 2.8.3.18). Catalysed by succinyl-CoA:acetate CoA-transferase: TZ53_10880.
8. Succinate <=> Fumarate. Quinone + Succinate <=> Hydroquinone + Fumarate (R02164, EC 1.3.5.1). Catalysed by succinate dehydrogenase flavoprotein subunit: TZ53_22115; succinate dehydrogenase iron-sulfur subunit: TZ53_14835; succinate dehydrogenase cytochrome b subunit: TZ53_22125; succinate dehydrogenase membrane anchor subunit: TZ53_22120.
9. Fumarate <=> (S)-Malate. (S)-Malate <=> Fumarate + H2O (R01082, EC 4.2.1.2). Catalysed by fumarate hydratase, class I: TZ53_02995; fumarate hydratase, class II: TZ53_15495.
10. (S)-Malate <=> Oxaloacetate. (S)-Malate + NAD+ <=> Oxaloacetate + NADH + H+ (R00342, EC 1.1.1.37). Catalysed by malate dehydrogenase: TZ53_14850.

[Reaction sequence 5]
1. 5-Phospho-alpha-D-ribose 1-diphosphate + L-Glutamine <=> 5-Phosphoribosylamine. 5-Phosphoribosylamine + Diphosphate + L-Glutamate <=> L-Glutamine + 5-Phospho-alpha-D-ribose 1-diphosphate + H2O (R01072, EC 2.4.2.14). Catalysed by amidophosphoribosyltransferase: TZ53_19270.
2. 5-Phosphoribosylamine <=> 5'-Phosphoribosylglycinamide. ATP + 5-Phosphoribosylamine + Glycine <=> ADP + Orthophosphate + 5'-Phosphoribosylglycinamide (R04144, EC 6.3.4.13). Catalysed by phosphoribosylamine---glycine ligase: TZ53_03550.
3. 5'-Phosphoribosylglycinamide <=> 5'-Phosphoribosyl-N-formylglycinamide. 10-Formyltetrahydrofolate + 5'-Phosphoribosylglycinamide <=> Tetrahydrofolate + 5'-Phosphoribosyl-N-formylglycinamide (R04325, EC 2.1.2.2). Catalysed by phosphoribosylglycinamide formyltransferase 1: TZ53_01545. Alternatively: Formate + ATP + 5'-Phosphoribosylglycinamide <=> ADP + Orthophosphate + 5'-Phosphoribosyl-N-formylglycinamide (R06974, EC 6.3.1.21). Catalysed by phosphoribosylglycinamide formyltransferase 2: purT (TZ53_03105).
4. 5'-Phosphoribosyl-N-formylglycinamide <=> 2-(Formamido)-N1-(5'-phosphoribosyl)acetamidine. ATP + 5'-Phosphoribosyl-N-formylglycinamide + L-Glutamine + H2O <=> ADP + Orthophosphate + 2-(Formamido)-N1-(5'-phosphoribosyl)acetamidine + L-Glutamate (R04463, EC 6.3.5.3). Catalysed by phosphoribosylformylglycinamidine synthase subunit PurS: TZ53_16430; phosphoribosylformylglycinamidine synthase subunit PurQ / glutaminase: TZ53_16425; phosphoribosylformylglycinamidine synthase subunit PurL: TZ53_03100.
5. 2-(Formamido)-N1-(5'-phosphoribosyl)acetamidine <=> Aminoimidazole ribotide. ATP + 2-(Formamido)-N1-(5'-phosphoribosyl)acetamidine <=> ADP + Orthophosphate + Aminoimidazole ribotide (R04208, EC 6.3.3.1). Catalysed by phosphoribosylformylglycinamidine cyclo-ligase: TZ53_01550.
6. Aminoimidazole ribotide <=> 5-Carboxyamino-1-(5-phospho-D-ribosyl)imidazole. ATP + Aminoimidazole ribotide + HCO3- <=> ADP + Orthophosphate + 5-Carboxyamino-1-(5-phospho-D-ribosyl)imidazole (R07404, EC 6.3.4.18). Catalysed by 5-(carboxyamino)imidazole ribonucleotide synthase: TZ53_20245.
7. 5-Carboxyamino-1-(5-phospho-D-ribosyl)imidazole <=> 1-(5-Phospho-D-ribosyl)-5-amino-4-imidazolecarboxylate (R07405, EC 5.4.99.18). Catalysed by 5-(carboxyamino)imidazole ribonucleotide mutase: purE (TZ53_20250).
8. 1-(5-Phospho-D-ribosyl)-5-amino-4-imidazolecarboxylate <=> 1-(5'-Phosphoribosyl)-5-amino-4-(N-succinocarboxamide)-imidazole. ATP + 1-(5-Phospho-D-ribosyl)-5-amino-4-imidazolecarboxylate + L-Aspartate <=> ADP + Orthophosphate + 1-(5'-Phosphoribosyl)-5-amino-4-(N-succinocarboxamide)-imidazole (R04591, EC 6.3.2.6). Catalysed by phosphoribosylaminoimidazole-succinocarboxamide synthase: TZ53_16440.
9. 1-(5'-Phosphoribosyl)-5-amino-4-(N-succinocarboxamide)-imidazole <=> 1-(5'-Phosphoribosyl)-5-amino-4-imidazolecarboxamide. 1-(5'-Phosphoribosyl)-5-amino-4-(N-succinocarboxamide)-imidazole <=> Fumarate + 1-(5'-Phosphoribosyl)-5-amino-4-imidazolecarboxamide (R04559, EC 4.3.2.2). Catalysed by adenylosuccinate lyase: TZ53_20760.

The pathway described above: Metabolic pathways - Sphingobium sp. YBL2
KEGG pathway syb01100
Class: Pathway map
